Folate metabolism in Bacillus wiedmannii BAG5X2 1
Subsystem of AGORA2 Bacillus wiedmannii BAG5X2 1, a genome-scale metabolic model of Bacillus wiedmannii BAG5X2 1, version 2.01. It holds 24 reactions and 21 genes.

1. 4-amino-4-deoxychorismate synthase (ADCS), EC 2.6.1.85
   chorismate + L-glutamine → 4-amino-4-deoxychorismate + L-glutamate  (cytosol)
   Genes: 1053191.3.4865_21.peg or 1053191.3.4866_22.peg
   MetaNetX MNXR30623

2. 4-aminobenzoate synthase (ADCL), EC 4.1.3.38
   4-amino-4-deoxychorismate → 4-Aminobenzoate + H+ + Pyruvate  (cytosol)
   Genes: 1053191.3.4864.peg
   MetaNetX MNXR467

3. dihydropteroate synthase (DHPS), EC 2.5.1.15
   2-Amino-4-hydroxy-6-hydroxymethyl-7,8-dihydropteridine + 4-Aminobenzoate → Dihydropteroate + H2O  (cytosol)
   Genes: Bacillus_wiedmannii_BAG5X2_1__.RAST.CDS.4947
   MetaNetX MNXR1587

4. dihydrofolate synthase (DHFS), EC 6.3.2.12
   ATP + Dihydropteroate + L-glutamate → ADP + 7,8-Dihydrofolate + H+ + phosphate  (cytosol)
   Genes: 1053191.3.436_11_19.peg
   MetaNetX MNXR32670

5. dihydrofolate reductase (DHFOR2), EC 1.5.1.3
   7,8-Dihydrofolate + NADP+ ⇌ Folate + NADPH  (cytosol)
   Genes: Bacillus_wiedmannii_BAG5X2_1__.RAST.CDS.2970 or Bacillus_wiedmannii_BAG5X2_1__.RAST.CDS.4622
   MetaNetX MNXR2269

6. Dihydrofolate Reductase (DHFR), EC 1.5.1.3
   7,8-Dihydrofolate + H+ + NADPH ⇌ NADP+ + 5,6,7,8-Tetrahydrofolate  (cytosol)
   Genes: 1053191.3.2917_12.peg or 1053191.3.4540_12.peg or 1053191.3.4863_16.peg
   Rhea 15012; KEGG R00939; MetaNetX MNXR97401

7. TetrahydrofolateL-glutamate gamma-ligase (ADP-forming) (FPGS_tm), EC 6.3.2.17
   ATP + L-glutamate + 5,6,7,8-Tetrahydrofolate → ADP + H+ + phosphate + Tetrahydrofolyl-[Glu](2)  (cytosol)
   Genes: 1053191.3.436_11_19.peg
   MetaNetX MNXR82872

8. Formate-Tetrahydrofolate Ligase (FTHFL), EC 6.3.2.17
   ATP + Formate + 5,6,7,8-Tetrahydrofolate → 10-Formyltetrahydrofolate + ADP + phosphate  (cytosol)
   Genes: Bacillus_wiedmannii_BAG5X2_1__.RAST.CDS.3141
   MetaNetX MNXR2319

9. Folylpolyglutamate Synthetase (10Fthf) (FPGS7), EC 6.3.2.17
   10-Formyltetrahydrofolate + ATP + 4 L-glutamate → 10-formyltetrahydrofolate-[Glu](5) + ADP + 3 H2O + H+ + phosphate  (cytosol)
   Genes: Bacillus_wiedmannii_BAG5X2_1__.RAST.CDS.447 and Bacillus_wiedmannii_BAG5X2_1__.RAST.CDS.447
   MetaNetX MNXR81305

10. Methenyltetrahydrofolate Cyclohydrolase (MTHFC), EC 3.5.4.9
   H2O + 5,10-Methenyltetrahydrofolate ⇌ 10-Formyltetrahydrofolate + H+  (cytosol)
   Genes: Bacillus_wiedmannii_BAG5X2_1__.RAST.CDS.3141 or (Bacillus_wiedmannii_BAG5X2_1__.RAST.CDS.792 and Bacillus_wiedmannii_BAG5X2_1__.RAST.CDS.792)
   Rhea 23703; KEGG R01655; MetaNetX MNXR101748

11. dihydropteroate synthase (FOLD3), EC 2.5.1.15
   2-Amino-4-hydroxy-6-hydroxymethyl-7,8-dihydropteridine diphosphate + 4-Aminobenzoate → Dihydropteroate + Diphosphate  (cytosol)
   Genes: 1053191.3.4863_16.peg
   MetaNetX MNXR69004

12. alkaline phosphatase (Dihydroneopterin) (AKP1), EC 3.1.3.1
   7,8-dihydroneopterin 3-triphosphate(4-) + 3 H2O → Dihydroneopterin + 2 H+ + 3 phosphate  (cytosol)
   Genes: Bacillus_wiedmannii_BAG5X2_1__.RAST.CDS.2152 or Bacillus_wiedmannii_BAG5X2_1__.RAST.CDS.557
   MetaNetX MNXR603

13. dihydroneopterin aldolase (DHNPA), EC 4.1.2.25
   Dihydroneopterin → 2-Amino-4-hydroxy-6-hydroxymethyl-7,8-dihydropteridine + glycolaldehyde  (cytosol)
   Genes: 1053191.3.4862_7.peg
   MetaNetX MNXR1567

14. 2-amino-4-hydroxy-6-hydroxymethyldihydropteridine diphosphokinase (HPPK), EC 2.7.6.3
   2-Amino-4-hydroxy-6-hydroxymethyl-7,8-dihydropteridine + ATP → 2-Amino-4-hydroxy-6-hydroxymethyl-7,8-dihydropteridine diphosphate + AMP + H+  (cytosol)
   Genes: 1053191.3.4861.peg
   MetaNetX MNXR55638

15. Meso-diaminopimelate D-dehydrogenase (DAPMDH), EC 1.4.1.16
   meso-2,6-Diaminoheptanedioate + H2O + NADP+ ⇌ H+ + L-2-Amino-6-oxopimelate + NADPH + Ammonium  (cytosol)
   Genes: 1053191.3.3771.peg
   MetaNetX MNXR93769

16. Dihydroneopterin triphosphate pyrophosphatase (DNTPPA), EC 3.6.1.-
   7,8-dihydroneopterin 3-triphosphate(4-) + H2O → Dihydroneopterin monophosphate + H+ + Diphosphate  (cytosol)
   MetaNetX MNXR1717

17. Dihydroneopterin monophosphate dephosphorylase (DNMPPA), EC 3.6.1.-
   Dihydroneopterin monophosphate + H2O → Dihydroneopterin + phosphate  (cytosol)
   MetaNetX MNXR1716

18. 5-Formethyltetrahydrofolate Cyclo-Ligase (FTHFCL), EC 6.3.3.2
   5-formyltetrahydrofolate(2-) + ATP → ADP + 5,10-Methenyltetrahydrofolate + phosphate  (cytosol)
   Genes: Bacillus_wiedmannii_BAG5X2_1__.RAST.CDS.640
   Rhea 10491; KEGG R02301; MetaNetX MNXR99668

19. Methylenetetrahydrofolate Dehydrogenase (NADP) (MTHFD), EC 1.5.1.5
   5,10-Methylenetetrahydrofolate + NADP+ ⇌ 5,10-Methenyltetrahydrofolate + NADPH  (cytosol)
   Genes: Bacillus_wiedmannii_BAG5X2_1__.RAST.CDS.792 and Bacillus_wiedmannii_BAG5X2_1__.RAST.CDS.792
   Rhea 22815; KEGG R01220; MetaNetX MNXR101749

20. methylenetetrahydrofolate reductase NADPH2 (METFR), EC 1.5.1.20
   5-Methyltetrahydrofolate + NADP+ ⇌ 2 H+ + 5,10-Methylenetetrahydrofolate + NADPH  (cytosol)
   Genes: Bacillus_wiedmannii_BAG5X2_1__.RAST.CDS.650
   MetaNetX MNXR3645

21. GTP 7, 8-8, 9-Dihydrolase (r0120), EC 3.5.4.16
   GTP + H2O → Formamidopyrimidine nucleoside triphosphate  (cytosol)
   Genes: Bacillus_wiedmannii_BAG5X2_1__.RAST.CDS.3751
   MetaNetX MNXR2834

22. Formamidopyrimidine Nucleoside Triphosphate 7, 8-8, 9-Dihydrolase (r0775), EC 3.5.4.16
   Formamidopyrimidine nucleoside triphosphate + H2O → 2,5-Diaminopyrimidine nucleoside triphosphate + Formate + H+  (cytosol)
   Genes: Bacillus_wiedmannii_BAG5X2_1__.RAST.CDS.3751
   MetaNetX MNXR85297

23. GTP 7, 8-8, 9-Dihydrolase (r0777), EC 3.5.4.16
   2,5-Diaminopyrimidine nucleoside triphosphate → 2,5-Diamino-6-(5-triphosphoryl-3,4-trihydroxy-2-oxopentyl)- amino-4-oxopyrimidine  (cytosol)
   Genes: Bacillus_wiedmannii_BAG5X2_1__.RAST.CDS.3751
   MetaNetX MNXR74388

24. 2-Amino-4-Hydroxy-6- (Erythro-1, 2, 3-Trihydroxypropyl) Dihydropteridine Triphosphate 7, 8-8, 9-Dihydrolase (r0708), EC 3.5.4.16
   7,8-dihydroneopterin 3-triphosphate(4-) + H2O → 2,5-Diamino-6-(5-triphosphoryl-3,4-trihydroxy-2-oxopentyl)- amino-4-oxopyrimidine  (cytosol)
   Genes: Bacillus_wiedmannii_BAG5X2_1__.RAST.CDS.3751
   MetaNetX MNXR74304